# Cardiolipin Biosynthesis CL(16:0/16:0/22:5(7Z,10Z,13Z,16Z,19Z)/22:5(7Z,10Z,13Z,16Z,19Z)) (SMP0068492, PW069505)

Organism: Mus musculus
Category: Metabolic

## Summary
Cardiolipin (CL) is an important component of the inner mitochondrial membrane where it constitutes about 20% of the total lipid composition. It is essential for the optimal function of numerous enzymes that are involved in mitochondrial energy metabolism (Wikipedia). Cardiolipin biosynthesis occurs mainly in the mitochondria, but there also exists an alternative synthesis route for CDP-diacylglycerol that takes place in the endoplasmic reticulum. This second route may supplement this pathway. All membrane-localized enzymes are coloured dark green in the image. First, dihydroxyacetone phosphate (or glycerone phosphate) from glycolysis is used by the cytosolic enzyme glycerol-3-phosphate dehydrogenase [NAD(+)] to synthesize sn-glycerol 3-phosphate. Second, the mitochondrial outer membrane enzyme glycerol-3-phosphate acyltransferase esterifies an acyl-group to the sn-1 position of sn-glycerol 3-phosphate to form 1-acyl-sn-glycerol 3-phosphate (lysophosphatidic acid or LPA). Third, the enzyme 1-acyl-sn-glycerol-3-phosphate acyltransferase converts LPA into phosphatidic acid (PA or 1,2-diacyl-sn-glycerol 3-phosphate) by esterifying an acyl-group to the sn-2 position of the glycerol backbone. PA is then transferred to the inner mitochondrial membrane to continue cardiolipin synthesis. Fourth, magnesium-dependent phosphatidate cytidylyltransferase catalyzes the conversion of PA into CDP-diacylglycerol. Fifth, CDP-diacylglycerol--glycerol-3-phosphate 3-phosphatidyltransferase synthesizes phosphatidylglycerophosphate (PGP). Sixth, phosphatidylglycerophosphatase and protein-tyrosine phosphatase dephosphorylates PGP to form phosphatidylglycerol (PG). Last, cardiolipin synthase catalyzes the synthesis of cardiolipin by transferring a phosphatidyl group from a second CDP-diacylglycerol to PG. It requires a divalent metal cation cofactor.

## Proteins
Glycerol-3-phosphate acyltransferase 1, mitochondrial (Gpam, Q61586); Phosphatidylglycerophosphatase and protein-tyrosine phosphatase 1 (Ptpmt1, Q66GT5); CDP-diacylglycerol--glycerol-3-phosphate 3-phosphatidyltransferase, mitochondrial (Pgs1, Q8BHF7); Phosphatidate cytidylyltransferase 2 (Cds2, Q99L43); 1-acyl-sn-glycerol-3-phosphate acyltransferase epsilon (Agpat5, Q9D1E8); Cardiolipin synthase (CMP-forming) (Crls1, Q80ZM8); Glycerol-3-phosphate dehydrogenase [NAD(+)], cytoplasmic (Gpd1, P13707)

## Metabolites
CDP-DG(16:0/16:0); CDP-DG(22:5(7Z,10Z,13Z,16Z,19Z)/22:5(7Z,10Z,13Z,16Z,19Z)); CL(16:0/16:0/22:5(7Z,10Z,13Z,16Z,19Z)/22:5(7Z,10Z,13Z,16Z,19Z)); Coenzyme A; Cytidine monophosphate; Cytidine triphosphate; Dihydroxyacetone phosphate; Glycerol 3-phosphate; Hydrogen Ion; LPA(16:0/0:0); NAD; NADH; PA(16:0/16:0); PG(16:0/16:0); PGP(16:0/16:0); Palmityl-CoA; Phosphate; Pyrophosphate; Water

## Reactions
1. NADH + Dihydroxyacetone phosphate + Hydrogen Ion => NAD + Glycerol 3-phosphate; enzyme: Glycerol-3-phosphate dehydrogenase [NAD(+)], cytoplasmic (Gpd1)
2. Palmityl-CoA + Glycerol 3-phosphate => Coenzyme A + LPA(16:0/0:0); enzyme: Glycerol-3-phosphate acyltransferase 1, mitochondrial (Gpam)
3. Palmityl-CoA + LPA(16:0/0:0) => Coenzyme A + PA(16:0/16:0); enzyme: 1-acyl-sn-glycerol-3-phosphate acyltransferase epsilon (Agpat5)
4. Transport: PA(16:0/16:0) [Mitochondrial Outer Membrane] => PA(16:0/16:0) [Mitochondrial Inner Membrane]
5. Cytidine triphosphate + PA(16:0/16:0) => Pyrophosphate + CDP-DG(16:0/16:0); enzyme: Phosphatidate cytidylyltransferase 2 (Cds2); EC 2.7.7.41
6. Glycerol 3-phosphate + CDP-DG(16:0/16:0) => Cytidine monophosphate + PGP(16:0/16:0); enzyme: CDP-diacylglycerol--glycerol-3-phosphate 3-phosphatidyltransferase, mitochondrial (Pgs1); EC 2.7.8.5
7. Water + PGP(16:0/16:0) => PG(16:0/16:0) + Phosphate; enzyme: Phosphatidylglycerophosphatase and protein-tyrosine phosphatase 1 (Ptpmt1)
8. PG(16:0/16:0) + CDP-DG(22:5(7Z,10Z,13Z,16Z,19Z)/22:5(7Z,10Z,13Z,16Z,19Z)) => Cytidine monophosphate + CL(16:0/16:0/22:5(7Z,10Z,13Z,16Z,19Z)/22:5(7Z,10Z,13Z,16Z,19Z)); enzyme: Cardiolipin synthase (CMP-forming) (Crls1)

## Linked pathways
Glycolysis via Dihydroxyacetone phosphate